Path2Models BMID000000142836: Pentose and glucuronate interconversions
Organism: Clostridium botulinum (strain H04402 065 / Type A5)
2 reactions and 2 genes.
The model assigns no subsystems; reactions are grouped by the KEGG pathway of their KEGG reaction, so a group may be only a fragment of its pathway. Arrows are two-way because the pipeline did not curate directions.

1. D-Ribulose-5-phosphate 3-epimerase (MNXR4653_i), EC 5.1.3.1
   D-xylulose 5-phosphate(2-) <=> D-ribulose 5-phosphate(2-)  (intracellular)
   Genes: H04402_02530

2. UTP:alpha-D-glucose-1-phosphate uridylyltransferase (MNXR37123_i), EC 2.7.7.9
   H(+) + diphosphate(3-) + UDP-D-glucose(2-) <=> H(+) + UTP (3-) + alpha-D-glucose 1-phosphate(2-)  (intracellular)
   Genes: H04402_03194

Genes: H04402_02530, H04402_03194